# Metabolic pathways - Neorhizobium petrolearium (part 2 of 10)
KEGG pathway npm01100
Organism: Neorhizobium petrolearium (Prokaryotes > Bacteria > Alphaproteobacteria > Neorhizobium)
Projected from a reference pathway through KEGG orthologs, so not all of it need apply to this organism.
Only part of this genome's gene assignments is listed here.

[Tetrahydrofolate biosynthesis, GTP => THF (module M00126, complete in this genome)]
12. Dihydrofolate <=> Tetrahydrofolate. Tetrahydrofolate + NAD+ <=> Dihydrofolate + NADH + H+ (R00936, EC 1.5.1.3). Catalysed by dihydrofolate reductase: QEO92_10900. Alternatively: Tetrahydrofolate + NADP+ <=> Dihydrofolate + NADPH + H+ (R00939, EC 1.5.1.3). Catalysed by dihydrofolate reductase: QEO92_10900.

[Pentose phosphate pathway (Pentose phosphate cycle) (module M00004, complete in this genome)]
1. beta-D-Glucose 6-phosphate <=> D-Glucono-1,5-lactone 6-phosphate. beta-D-Glucose 6-phosphate + NADP+ <=> D-Glucono-1,5-lactone 6-phosphate + NADPH + H+ (R02736, EC 1.1.1.363, 1.1.1.49). Catalysed by glucose-6-phosphate 1-dehydrogenase: zwf (QEO92_01665). Alternatively: beta-D-Glucose 6-phosphate + NAD+ <=> D-Glucono-1,5-lactone 6-phosphate + NADH + H+ (R10907, EC 1.1.1.363). Catalysed by glucose-6-phosphate 1-dehydrogenase: zwf.
2. D-Glucono-1,5-lactone 6-phosphate <=> 6-Phospho-D-gluconate. D-Glucono-1,5-lactone 6-phosphate + H2O <=> 6-Phospho-D-gluconate (R02035, EC 3.1.1.31). Catalysed by 6-phosphogluconolactonase: pgl (QEO92_01660).
3. 6-Phospho-D-gluconate <=> D-Ribulose 5-phosphate. 6-Phospho-D-gluconate + NADP+ <=> D-Ribulose 5-phosphate + CO2 + NADPH + H+ (R01528, EC 1.1.1.44). Catalysed by 6-phosphogluconate dehydrogenase: gndA (QEO92_10415). Alternatively: 6-Phospho-D-gluconate + NAD+ <=> D-Ribulose 5-phosphate + CO2 + NADH + H+ (R10221, EC 1.1.1.343). Catalysed by 6-phosphogluconate dehydrogenase: gndA.
4. D-Ribulose 5-phosphate <=> D-Xylulose 5-phosphate. Reaction R01529 (rpe), as in step 13 of module M00165.
5. From the product of step 3: D-Ribulose 5-phosphate <=> D-Ribose 5-phosphate. Reaction R01056 (rpiA), as in step 12 of module M00165.
6. D-Ribose 5-phosphate + D-Xylulose 5-phosphate <=> Sedoheptulose 7-phosphate + D-Glyceraldehyde 3-phosphate. Reaction R01641 (QEO92_15235, QEO92_15240, tkt), as in step 11 of module M00165.
7. Sedoheptulose 7-phosphate + D-Glyceraldehyde 3-phosphate <=> D-Erythrose 4-phosphate + D-Fructose 6-phosphate. Reaction R08575 (tal), as in step 9 of module M00165.
8. D-Erythrose 4-phosphate + D-Xylulose 5-phosphate <=> D-Fructose 6-phosphate + D-Glyceraldehyde 3-phosphate. Reaction R01067 (QEO92_15235, QEO92_15240, tkt), as in step 7 of module M00165.
9. D-Fructose 6-phosphate <=> alpha-D-Glucose 6-phosphate. alpha-D-Glucose 6-phosphate <=> D-Fructose 6-phosphate (R13199, EC 5.3.1.9). Catalysed by glucose-6-phosphate isomerase: pgi (QEO92_00450).
10. alpha-D-Glucose 6-phosphate <=> beta-D-Glucose 6-phosphate (R02739, EC 5.3.1.9). Catalysed by glucose-6-phosphate isomerase: pgi.

[Valine/isoleucine biosynthesis, pyruvate => valine / 2-oxobutanoate => isoleucine (module M00019, complete in this genome)]
1. Pyruvate <=> (S)-2-Acetolactate. (S)-2-Acetolactate + CO2 <=> 2 Pyruvate (R00226, EC 2.2.1.6). Catalysed by acetolactate synthase I/II/III large subunit: QEO92_05870, QEO92_07575, QEO92_10860, QEO92_11385, QEO92_22575, QEO92_27290, QEO92_27615, QEO92_29560, QEO92_29680; acetolactate synthase I/III small subunit: ilvN (QEO92_10855).
2. (S)-2-Acetolactate <=> 3-Hydroxy-3-methyl-2-oxobutanoic acid (R05071, EC 1.1.1.86). Catalysed by ketol-acid reductoisomerase: ilvC (QEO92_10745).
3. 3-Hydroxy-3-methyl-2-oxobutanoic acid => (R)-2,3-Dihydroxy-3-methylbutanoate. (R)-2,3-Dihydroxy-3-methylbutanoate + NADP+ <=> 3-Hydroxy-3-methyl-2-oxobutanoic acid + NADPH + H+ (R04440, EC 1.1.1.86). Catalysed by ketol-acid reductoisomerase: ilvC.
Alternative to steps 2-3: (S)-2-Acetolactate => (R)-2,3-Dihydroxy-3-methylbutanoate. (R)-2,3-Dihydroxy-3-methylbutanoate + NADP+ <=> (S)-2-Acetolactate + NADPH + H+ (R04439, EC 1.1.1.86). Catalysed by ketol-acid reductoisomerase: ilvC.
4. (R)-2,3-Dihydroxy-3-methylbutanoate <=> 3-Methyl-2-oxobutanoic acid. (R)-2,3-Dihydroxy-3-methylbutanoate <=> 3-Methyl-2-oxobutanoic acid + H2O (R04441, EC 4.2.1.9). Catalysed by dihydroxy-acid dehydratase: ilvD (QEO92_07385), ilvD (QEO92_25070).
5. 3-Methyl-2-oxobutanoic acid <=> L-Valine. L-Valine + 2-Oxoglutarate <=> 3-Methyl-2-oxobutanoic acid + L-Glutamate (R01214, EC 2.6.1.42). Catalysed by branched-chain amino acid aminotransferase: QEO92_03620, QEO92_15105, QEO92_31155.
6. New starting compound: 2-Oxobutanoate <=> (S)-2-Aceto-2-hydroxybutanoate. Pyruvate + 2-Oxobutanoate <=> (S)-2-Aceto-2-hydroxybutanoate + CO2 (R08648, EC 2.2.1.6). Catalysed by acetolactate synthase I/II/III large subunit: QEO92_05870, QEO92_07575, QEO92_10860, QEO92_11385, QEO92_22575, QEO92_27290, QEO92_27615, QEO92_29560, QEO92_29680; acetolactate synthase I/III small subunit: ilvN.
7. (S)-2-Aceto-2-hydroxybutanoate <=> (R)-3-Hydroxy-3-methyl-2-oxopentanoate (R05069, EC 1.1.1.86). Catalysed by ketol-acid reductoisomerase: ilvC.
8. (R)-3-Hydroxy-3-methyl-2-oxopentanoate => (R)-2,3-Dihydroxy-3-methylpentanoate. (R)-2,3-Dihydroxy-3-methylpentanoate + NADP+ <=> (R)-3-Hydroxy-3-methyl-2-oxopentanoate + NADPH + H+ (R05068, EC 1.1.1.86). Catalysed by ketol-acid reductoisomerase: ilvC.
9. (R)-2,3-Dihydroxy-3-methylpentanoate <=> (S)-3-Methyl-2-oxopentanoic acid. (R)-2,3-Dihydroxy-3-methylpentanoate <=> (S)-3-Methyl-2-oxopentanoic acid + H2O (R05070, EC 4.2.1.9). Catalysed by dihydroxy-acid dehydratase: ilvD.
10. (S)-3-Methyl-2-oxopentanoic acid <=> L-Isoleucine. L-Isoleucine + 2-Oxoglutarate <=> (S)-3-Methyl-2-oxopentanoic acid + L-Glutamate (R02199, EC 2.6.1.42). Catalysed by branched-chain amino acid aminotransferase: QEO92_03620, QEO92_15105, QEO92_31155.

[De novo purine biosynthesis, PRPP + glutamine => IMP (module M00048, complete in this genome)]
1. 5-Phospho-alpha-D-ribose 1-diphosphate + L-Glutamine <=> 5-Phosphoribosylamine. 5-Phosphoribosylamine + Diphosphate + L-Glutamate <=> L-Glutamine + 5-Phospho-alpha-D-ribose 1-diphosphate + H2O (R01072, EC 2.4.2.14). Catalysed by amidophosphoribosyltransferase: purF (QEO92_04880).
2. 5-Phosphoribosylamine <=> 5'-Phosphoribosylglycinamide. ATP + 5-Phosphoribosylamine + Glycine <=> ADP + Orthophosphate + 5'-Phosphoribosylglycinamide (R04144, EC 6.3.4.13). Catalysed by phosphoribosylamine---glycine ligase: purD (QEO92_02500).
3. 5'-Phosphoribosylglycinamide <=> 5'-Phosphoribosyl-N-formylglycinamide. 10-Formyltetrahydrofolate + 5'-Phosphoribosylglycinamide <=> Tetrahydrofolate + 5'-Phosphoribosyl-N-formylglycinamide (R04325, EC 2.1.2.2). Catalysed by phosphoribosylglycinamide formyltransferase 1: purN (QEO92_05155).
4. 5'-Phosphoribosyl-N-formylglycinamide <=> 2-(Formamido)-N1-(5'-phosphoribosyl)acetamidine. ATP + 5'-Phosphoribosyl-N-formylglycinamide + L-Glutamine + H2O <=> ADP + Orthophosphate + 2-(Formamido)-N1-(5'-phosphoribosyl)acetamidine + L-Glutamate (R04463, EC 6.3.5.3). Catalysed by phosphoribosylformylglycinamidine synthase subunit PurS: purS (QEO92_09450); phosphoribosylformylglycinamidine synthase subunit PurQ / glutaminase: purQ (QEO92_09440); phosphoribosylformylglycinamidine synthase subunit PurL: purL (QEO92_09425).
5. 2-(Formamido)-N1-(5'-phosphoribosyl)acetamidine <=> Aminoimidazole ribotide. ATP + 2-(Formamido)-N1-(5'-phosphoribosyl)acetamidine <=> ADP + Orthophosphate + Aminoimidazole ribotide (R04208, EC 6.3.3.1). Catalysed by phosphoribosylformylglycinamidine cyclo-ligase: purM (QEO92_05160).
6. Aminoimidazole ribotide <=> 5-Carboxyamino-1-(5-phospho-D-ribosyl)imidazole. ATP + Aminoimidazole ribotide + HCO3- <=> ADP + Orthophosphate + 5-Carboxyamino-1-(5-phospho-D-ribosyl)imidazole (R07404, EC 6.3.4.18). Catalysed by 5-(carboxyamino)imidazole ribonucleotide synthase: QEO92_16630.
7. 5-Carboxyamino-1-(5-phospho-D-ribosyl)imidazole <=> 1-(5-Phospho-D-ribosyl)-5-amino-4-imidazolecarboxylate (R07405, EC 5.4.99.18). Catalysed by 5-(carboxyamino)imidazole ribonucleotide mutase: purE (QEO92_16625).
8. 1-(5-Phospho-D-ribosyl)-5-amino-4-imidazolecarboxylate <=> 1-(5'-Phosphoribosyl)-5-amino-4-(N-succinocarboxamide)-imidazole. ATP + 1-(5-Phospho-D-ribosyl)-5-amino-4-imidazolecarboxylate + L-Aspartate <=> ADP + Orthophosphate + 1-(5'-Phosphoribosyl)-5-amino-4-(N-succinocarboxamide)-imidazole (R04591, EC 6.3.2.6). Catalysed by phosphoribosylaminoimidazole-succinocarboxamide synthase: QEO92_09455, QEO92_22975.
9. 1-(5'-Phosphoribosyl)-5-amino-4-(N-succinocarboxamide)-imidazole <=> 1-(5'-Phosphoribosyl)-5-amino-4-imidazolecarboxamide. 1-(5'-Phosphoribosyl)-5-amino-4-(N-succinocarboxamide)-imidazole <=> Fumarate + 1-(5'-Phosphoribosyl)-5-amino-4-imidazolecarboxamide (R04559, EC 4.3.2.2). Catalysed by adenylosuccinate lyase: purB (QEO92_09485).
10. 1-(5'-Phosphoribosyl)-5-amino-4-imidazolecarboxamide <=> 1-(5'-Phosphoribosyl)-5-formamido-4-imidazolecarboxamide. 10-Formyltetrahydrofolate + 1-(5'-Phosphoribosyl)-5-amino-4-imidazolecarboxamide <=> Tetrahydrofolate + 1-(5'-Phosphoribosyl)-5-formamido-4-imidazolecarboxamide (R04560, EC 2.1.2.3). Catalysed by phosphoribosylaminoimidazolecarboxamide formyltransferase / IMP cyclohydrolase: purH (QEO92_23480).
11. 1-(5'-Phosphoribosyl)-5-formamido-4-imidazolecarboxamide <=> IMP. IMP + H2O <=> 1-(5'-Phosphoribosyl)-5-formamido-4-imidazolecarboxamide (R01127, EC 3.5.4.10). Catalysed by phosphoribosylaminoimidazolecarboxamide formyltransferase / IMP cyclohydrolase: purH; IMP cyclohydrolase: QEO92_08945.

[Histidine biosynthesis, PRPP => histidine (module M00026, complete in this genome)]
1. 5-Phospho-alpha-D-ribose 1-diphosphate <=> 1-(5-Phospho-D-ribosyl)-ATP. 1-(5-Phospho-D-ribosyl)-ATP + Diphosphate <=> ATP + 5-Phospho-alpha-D-ribose 1-diphosphate (R01071, EC 2.4.2.17). Catalysed by ATP phosphoribosyltransferase: hisG (QEO92_02170); ATP phosphoribosyltransferase regulatory subunit: QEO92_02165.
2. 1-(5-Phospho-D-ribosyl)-ATP <=> Phosphoribosyl-AMP. 1-(5-Phospho-D-ribosyl)-ATP + H2O <=> Phosphoribosyl-AMP + Diphosphate (R04035, EC 3.6.1.31). Catalysed by phosphoribosyl-ATP pyrophosphohydrolase: QEO92_23780.
3. Phosphoribosyl-AMP <=> 5-(5-Phospho-D-ribosylaminoformimino)-1-(5-phosphoribosyl)-imidazole-4-carboxamide. Phosphoribosyl-AMP + H2O <=> 5-(5-Phospho-D-ribosylaminoformimino)-1-(5-phosphoribosyl)-imidazole-4-carboxamide (R04037, EC 3.5.4.19). Catalysed by phosphoribosyl-AMP cyclohydrolase: hisI (QEO92_10085).
4. 5-(5-Phospho-D-ribosylaminoformimino)-1-(5-phosphoribosyl)-imidazole-4-carboxamide <=> N-(5'-Phospho-D-1'-ribulosylformimino)-5-amino-1-(5''-phospho-D-ribosyl)-4-imidazolecarboxamide (R04640, EC 5.3.1.16). Catalysed by phosphoribosylformimino-5-aminoimidazole carboxamide ribotide isomerase: QEO92_19240, hisA (QEO92_23790).
5. N-(5'-Phospho-D-1'-ribulosylformimino)-5-amino-1-(5''-phospho-D-ribosyl)-4-imidazolecarboxamide <=> D-erythro-1-(Imidazol-4-yl)glycerol 3-phosphate. N-(5'-Phospho-D-1'-ribulosylformimino)-5-amino-1-(5''-phospho-D-ribosyl)-4-imidazolecarboxamide + L-Glutamine <=> D-erythro-1-(Imidazol-4-yl)glycerol 3-phosphate + 1-(5'-Phosphoribosyl)-5-amino-4-imidazolecarboxamide + L-Glutamate (R04558, EC 4.3.2.10). Catalysed by imidazole glycerol-phosphate synthase subunit HisF: hisF (QEO92_23785); imidazole glycerol-phosphate synthase subunit HisH: hisH (QEO92_23795).
6. D-erythro-1-(Imidazol-4-yl)glycerol 3-phosphate <=> 3-(Imidazol-4-yl)-2-oxopropyl phosphate. D-erythro-1-(Imidazol-4-yl)glycerol 3-phosphate <=> 3-(Imidazol-4-yl)-2-oxopropyl phosphate + H2O (R03457, EC 4.2.1.19). Catalysed by imidazoleglycerol-phosphate dehydratase: hisB (QEO92_23805).
7. 3-(Imidazol-4-yl)-2-oxopropyl phosphate <=> L-Histidinol phosphate. L-Histidinol phosphate + 2-Oxoglutarate <=> 3-(Imidazol-4-yl)-2-oxopropyl phosphate + L-Glutamate (R03243, EC 2.6.1.9). Catalysed by histidinol-phosphate aminotransferase: QEO92_04470, hisC (QEO92_20690), hisC (QEO92_21980).
8. L-Histidinol phosphate <=> L-Histidinol. L-Histidinol phosphate + H2O <=> L-Histidinol + Orthophosphate (R03013, EC 3.1.3.15). Catalysed by histidinol-phosphatase: hisN (QEO92_16845).
9. L-Histidinol <=> L-Histidinal. L-Histidinol + NAD+ <=> L-Histidinal + NADH + H+ (R03012, EC 1.1.1.23). Catalysed by histidinol dehydrogenase: hisD (QEO92_01240).
10. L-Histidinal <=> L-Histidine. L-Histidinal + H2O + NAD+ <=> L-Histidine + NADH + H+ (R01163, EC 1.1.1.23). Catalysed by histidinol dehydrogenase: hisD.

[Glycolysis (Embden-Meyerhof pathway), glucose => pyruvate (module M00001, complete in this genome)]
1. alpha-D-Glucose <=> alpha-D-Glucose 6-phosphate. ATP + alpha-D-Glucose <=> ADP + alpha-D-Glucose 6-phosphate (R01786, EC 2.7.1.2). Catalysed by glucokinase: QEO92_18490, QEO92_25860; glucokinase: QEO92_28710.
2. alpha-D-Glucose 6-phosphate <=> D-Fructose 6-phosphate. Reaction R13199 (pgi), as in step 9 of module M00004.
3. D-Fructose 6-phosphate <=> D-Fructose 1,6-bisphosphate. ATP + D-Fructose 6-phosphate <=> ADP + D-Fructose 1,6-bisphosphate (R00756, EC 2.7.1.11). Catalysed by 6-phosphofructokinase 2: QEO92_24550.
4. D-Fructose 1,6-bisphosphate <=> Glycerone phosphate + D-Glyceraldehyde 3-phosphate. Reaction R01068 (QEO92_16520, fba), as in step 5 of module M00165.
5. Glycerone phosphate <=> D-Glyceraldehyde 3-phosphate. Reaction R01015 (tpiA), as in step 4 of module M00165.
6. D-Glyceraldehyde 3-phosphate <=> 3-Phospho-D-glyceroyl phosphate. Reaction R01061 (gap), as in step 3 of module M00165.
7. 3-Phospho-D-glyceroyl phosphate <=> 3-Phospho-D-glycerate. Reaction R01512 (QEO92_16515), as in step 2 of module M00165.
8. 3-Phospho-D-glycerate <=> 2-Phospho-D-glycerate. 2-Phospho-D-glycerate <=> 3-Phospho-D-glycerate (R01518, EC 5.4.2.11). Catalysed by 2,3-bisphosphoglycerate-dependent phosphoglycerate mutase: QEO92_25840.
9. 2-Phospho-D-glycerate <=> Phosphoenolpyruvate. 2-Phospho-D-glycerate <=> Phosphoenolpyruvate + H2O (R00658, EC 4.2.1.11). Catalysed by enolase 1/2/3: eno (QEO92_08745).
10. Phosphoenolpyruvate <=> Pyruvate. ATP + Pyruvate <=> ADP + Phosphoenolpyruvate (R00200, EC 2.7.1.40). Catalysed by pyruvate kinase: QEO92_10920, pyk (QEO92_16650).

[Lysine biosynthesis, succinyl-DAP pathway, aspartate => lysine (module M00016, complete in this genome)]
1. L-Aspartate <=> 4-Phospho-L-aspartate. ATP + L-Aspartate <=> ADP + 4-Phospho-L-aspartate (R00480, EC 2.7.2.4). Catalysed by aspartate kinase: QEO92_20355.
2. 4-Phospho-L-aspartate <=> L-Aspartate 4-semialdehyde. L-Aspartate 4-semialdehyde + Orthophosphate + NADP+ <=> 4-Phospho-L-aspartate + NADPH + H+ (R02291, EC 1.2.1.11). Catalysed by aspartate-semialdehyde dehydrogenase: QEO92_23450.
3. L-Aspartate 4-semialdehyde <=> (2S,4S)-4-Hydroxy-2,3,4,5-tetrahydrodipicolinate. L-Aspartate 4-semialdehyde + Pyruvate <=> (2S,4S)-4-Hydroxy-2,3,4,5-tetrahydrodipicolinate + H2O (R10147, EC 4.3.3.7). Catalysed by 4-hydroxy-tetrahydrodipicolinate synthase: QEO92_00505, dapA (QEO92_04515), QEO92_11880, QEO92_18655, QEO92_24875, QEO92_27540, QEO92_28375, QEO92_30060.
4. (2S,4S)-4-Hydroxy-2,3,4,5-tetrahydrodipicolinate <=> 2,3,4,5-Tetrahydrodipicolinate. 2,3,4,5-Tetrahydrodipicolinate + NAD+ + H2O <=> (2S,4S)-4-Hydroxy-2,3,4,5-tetrahydrodipicolinate + NADH + H+ (R04198, EC 1.17.1.8). Catalysed by 4-hydroxy-tetrahydrodipicolinate reductase: dapB (QEO92_25845). Alternatively: 2,3,4,5-Tetrahydrodipicolinate + NADP+ + H2O <=> (2S,4S)-4-Hydroxy-2,3,4,5-tetrahydrodipicolinate + NADPH + H+ (R04199, EC 1.17.1.8). Catalysed by 4-hydroxy-tetrahydrodipicolinate reductase: dapB.
5. 2,3,4,5-Tetrahydrodipicolinate <=> N-Succinyl-2-L-amino-6-oxoheptanedioate. Succinyl-CoA + 2,3,4,5-Tetrahydrodipicolinate + H2O <=> CoA + N-Succinyl-2-L-amino-6-oxoheptanedioate (R04365, EC 2.3.1.117). Catalysed by 2,3,4,5-tetrahydropyridine-2,6-dicarboxylate N-succinyltransferase: dapD (QEO92_00305).
6. N-Succinyl-2-L-amino-6-oxoheptanedioate <=> N-Succinyl-LL-2,6-diaminoheptanedioate. N-Succinyl-LL-2,6-diaminoheptanedioate + 2-Oxoglutarate <=> N-Succinyl-2-L-amino-6-oxoheptanedioate + L-Glutamate (R04475, EC 2.6.1.17). Catalysed by acetylornithine/N-succinyldiaminopimelate aminotransferase: QEO92_00560.
7. N-Succinyl-LL-2,6-diaminoheptanedioate <=> LL-2,6-Diaminoheptanedioate. N-Succinyl-LL-2,6-diaminoheptanedioate + H2O <=> Succinate + LL-2,6-Diaminoheptanedioate (R02734, EC 3.5.1.18). Catalysed by succinyl-diaminopimelate desuccinylase: dapE (QEO92_00300), QEO92_15485.
8. LL-2,6-Diaminoheptanedioate <=> meso-2,6-Diaminoheptanedioate (R02735, EC 5.1.1.7). Catalysed by diaminopimelate epimerase: dapF (QEO92_21675).
9. meso-2,6-Diaminoheptanedioate <=> L-Lysine. meso-2,6-Diaminoheptanedioate <=> L-Lysine + CO2 (R00451, EC 4.1.1.20). Catalysed by diaminopimelate decarboxylase: lysA (QEO92_20630).

[Leucine degradation, leucine => acetoacetate + acetyl-CoA (module M00036, complete in this genome)]
1. L-Leucine <=> 4-Methyl-2-oxopentanoate. L-Leucine + 2-Oxoglutarate <=> 4-Methyl-2-oxopentanoate + L-Glutamate (R01090, EC 2.6.1.42). Catalysed by branched-chain amino acid aminotransferase: QEO92_03620, QEO92_15105, QEO92_31155.
2. 4-Methyl-2-oxopentanoate + Enzyme N6-(lipoyl)lysine => [Dihydrolipoyllysine-residue (2-methylpropanoyl)transferase] S-(3-methylbutanoyl)dihydrolipoyllysine. 4-Methyl-2-oxopentanoate + Thiamin diphosphate <=> 3-Methyl-1-hydroxybutyl-ThPP + CO2 (R07601, EC 1.2.4.4). Catalysed by 2-oxoisovalerate dehydrogenase E1 component subunit alpha: QEO92_16190; 2-oxoisovalerate dehydrogenase E1 component subunit beta: QEO92_16185. Then: 3-Methyl-1-hydroxybutyl-ThPP + Enzyme N6-(lipoyl)lysine <=> [Dihydrolipoyllysine-residue (2-methylpropanoyl)transferase] S-(3-methylbutanoyl)dihydrolipoyllysine + Thiamin diphosphate (R07602, EC 1.2.4.4). Catalysed by 2-oxoisovalerate dehydrogenase E1 component subunit alpha: QEO92_16190; 2-oxoisovalerate dehydrogenase E1 component subunit beta: QEO92_16185.
3. [Dihydrolipoyllysine-residue (2-methylpropanoyl)transferase] S-(3-methylbutanoyl)dihydrolipoyllysine <=> 3-Methylbutanoyl-CoA + Enzyme N6-(dihydrolipoyl)lysine. 3-Methylbutanoyl-CoA + Enzyme N6-(dihydrolipoyl)lysine <=> CoA + [Dihydrolipoyllysine-residue (2-methylpropanoyl)transferase] S-(3-methylbutanoyl)dihydrolipoyllysine (R04097, EC 2.3.1.168). Catalysed by 2-oxoisovalerate dehydrogenase E2 component (dihydrolipoyl transacylase): QEO92_16180.
4. Enzyme N6-(dihydrolipoyl)lysine <=> Enzyme N6-(lipoyl)lysine. Reaction R07618 (lpdA), as in step 6 of module M00009.
5. From the product of step 3: 3-Methylbutanoyl-CoA <=> 3-Methylcrotonyl-CoA. 3-Methylbutanoyl-CoA + FAD <=> 3-Methylcrotonyl-CoA + FADH2 (R04095, EC 1.3.8.4, 1.3.8.7). Catalysed by acyl-CoA dehydrogenase: QEO92_22470, QEO92_23025, QEO92_29760, QEO92_29780, QEO92_31330; isovaleryl-CoA dehydrogenase: QEO92_26105.
6. 3-Methylcrotonyl-CoA <=> 3-Methylglutaconyl-CoA. ATP + 3-Methylcrotonyl-CoA + HCO3- <=> ADP + Orthophosphate + 3-Methylglutaconyl-CoA (R04138, EC 6.4.1.4). Catalysed by 3-methylcrotonyl-CoA carboxylase alpha subunit: QEO92_26115; 3-methylcrotonyl-CoA carboxylase beta subunit: QEO92_26110.
7. 3-Methylglutaconyl-CoA <=> (S)-3-Hydroxy-3-methylglutaryl-CoA. (S)-3-Hydroxy-3-methylglutaryl-CoA <=> 3-Methylglutaconyl-CoA + H2O (R02085, EC 4.2.1.18). Catalysed by methylglutaconyl-CoA hydratase: QEO92_26125.
8. (S)-3-Hydroxy-3-methylglutaryl-CoA <=> Acetoacetate. (S)-3-Hydroxy-3-methylglutaryl-CoA <=> Acetyl-CoA + Acetoacetate (R01360, EC 4.1.3.4). Catalysed by hydroxymethylglutaryl-CoA lyase: QEO92_26120, QEO92_31515.

[Shikimate pathway, phosphoenolpyruvate + erythrose-4P => chorismate (module M00022, complete in this genome)]
1. Phosphoenolpyruvate + D-Erythrose 4-phosphate <=> 2-Dehydro-3-deoxy-D-arabino-heptonate 7-phosphate. Phosphoenolpyruvate + D-Erythrose 4-phosphate + H2O <=> 2-Dehydro-3-deoxy-D-arabino-heptonate 7-phosphate + Orthophosphate (R01826, EC 2.5.1.54). Catalysed by 3-deoxy-7-phosphoheptulonate synthase: QEO92_09250.
2. 2-Dehydro-3-deoxy-D-arabino-heptonate 7-phosphate <=> 3-Dehydroquinate. 2-Dehydro-3-deoxy-D-arabino-heptonate 7-phosphate <=> 3-Dehydroquinate + Orthophosphate (R03083, EC 4.2.3.4). Catalysed by 3-dehydroquinate synthase: aroB (QEO92_20780).
3. 3-Dehydroquinate <=> 3-Dehydroshikimate. 3-Dehydroquinate <=> 3-Dehydroshikimate + H2O (R03084, EC 4.2.1.10). Catalysed by 3-dehydroquinate dehydratase II: aroQ (QEO92_06855).
4. 3-Dehydroshikimate <=> Shikimate. Shikimate + NADP+ <=> 3-Dehydroshikimate + NADPH + H+ (R02413, EC 1.1.1.25). Catalysed by shikimate dehydrogenase: QEO92_23600.
5. Shikimate <=> Shikimate 3-phosphate. ATP + Shikimate <=> ADP + Shikimate 3-phosphate (R02412, EC 2.7.1.71). Catalysed by shikimate kinase: QEO92_20785.
6. Shikimate 3-phosphate <=> 5-O-(1-Carboxyvinyl)-3-phosphoshikimate. Phosphoenolpyruvate + Shikimate 3-phosphate <=> Orthophosphate + 5-O-(1-Carboxyvinyl)-3-phosphoshikimate (R03460, EC 2.5.1.19). Catalysed by 3-phosphoshikimate 1-carboxyvinyltransferase: QEO92_02460.
7. 5-O-(1-Carboxyvinyl)-3-phosphoshikimate <=> Chorismate. 5-O-(1-Carboxyvinyl)-3-phosphoshikimate <=> Chorismate + Orthophosphate (R01714, EC 4.2.3.5). Catalysed by chorismate synthase: aroC (QEO92_02805).

[UDP-MurNAc biosynthesis, Fru-6P => UDP-MurNAc (module M00995, complete in this genome)]
1. D-Fructose 6-phosphate <=> D-Glucosamine 6-phosphate. L-Glutamine + D-Fructose 6-phosphate <=> L-Glutamate + D-Glucosamine 6-phosphate (R00768, EC 2.6.1.16). Catalysed by glutamine---fructose-6-phosphate transaminase (isomerizing): glmS (QEO92_09710), QEO92_25360.
2. D-Glucosamine 6-phosphate <=> alpha-D-Glucosamine 1-phosphate. alpha-D-Glucosamine 1-phosphate <=> D-Glucosamine 6-phosphate (R02060, EC 5.4.2.10). Catalysed by phosphoglucosamine mutase: glmM (QEO92_16305).
3. alpha-D-Glucosamine 1-phosphate <=> N-Acetyl-alpha-D-glucosamine 1-phosphate. Acetyl-CoA + alpha-D-Glucosamine 1-phosphate <=> CoA + N-Acetyl-alpha-D-glucosamine 1-phosphate (R05332, EC 2.3.1.157). Catalysed by bifunctional UDP-N-acetylglucosamine pyrophosphorylase / glucosamine-1-phosphate N-acetyltransferase: glmU (QEO92_09705).
4. N-Acetyl-alpha-D-glucosamine 1-phosphate <=> UDP-N-acetyl-alpha-D-glucosamine. UTP + N-Acetyl-alpha-D-glucosamine 1-phosphate <=> Diphosphate + UDP-N-acetyl-alpha-D-glucosamine (R00416, EC 2.7.7.23). Catalysed by bifunctional UDP-N-acetylglucosamine pyrophosphorylase / glucosamine-1-phosphate N-acetyltransferase: glmU.
5. UDP-N-acetyl-alpha-D-glucosamine <=> UDP-N-acetyl-3-(1-carboxyvinyl)-D-glucosamine. Phosphoenolpyruvate + UDP-N-acetyl-alpha-D-glucosamine <=> UDP-N-acetyl-3-(1-carboxyvinyl)-D-glucosamine + Orthophosphate (R00660, EC 2.5.1.7). Catalysed by UDP-N-acetylglucosamine 1-carboxyvinyltransferase: murA (QEO92_01225), murA (QEO92_11945), QEO92_12290.
6. UDP-N-acetyl-3-(1-carboxyvinyl)-D-glucosamine <=> UDP-N-acetylmuramate. UDP-N-acetylmuramate + NAD+ <=> UDP-N-acetyl-3-(1-carboxyvinyl)-D-glucosamine + NADH + H+ (R03191, EC 1.3.1.98). Catalysed by UDP-N-acetylmuramate dehydrogenase: murB (QEO92_11220). Alternatively: UDP-N-acetylmuramate + NADP+ <=> UDP-N-acetyl-3-(1-carboxyvinyl)-D-glucosamine + NADPH + H+ (R03192, EC 1.3.1.98). Catalysed by UDP-N-acetylmuramate dehydrogenase: murB.

[Tryptophan biosynthesis, chorismate => tryptophan (module M00023, complete in this genome)]
1. Chorismate <=> Anthranilate. Chorismate + Ammonia <=> Anthranilate + Pyruvate + H2O (R00985, EC 4.1.3.27). Catalysed by anthranilate synthase: QEO92_12800. Alternatively: Chorismate + L-Glutamine <=> Anthranilate + Pyruvate + L-Glutamate (R00986, EC 4.1.3.27). Catalysed by anthranilate synthase: QEO92_12800.
2. Anthranilate <=> N-(5-Phospho-D-ribosyl)anthranilate. N-(5-Phospho-D-ribosyl)anthranilate + Diphosphate <=> Anthranilate + 5-Phospho-alpha-D-ribose 1-diphosphate (R01073, EC 2.4.2.18). Catalysed by anthranilate phosphoribosyltransferase: trpD (QEO92_09945).
3. N-(5-Phospho-D-ribosyl)anthranilate <=> 1-(2-Carboxyphenylamino)-1-deoxy-D-ribulose 5-phosphate (R03509, EC 5.3.1.24). Catalysed by phosphoribosylanthranilate isomerase: QEO92_23675.
4. 1-(2-Carboxyphenylamino)-1-deoxy-D-ribulose 5-phosphate <=> Indoleglycerol phosphate. 1-(2-Carboxyphenylamino)-1-deoxy-D-ribulose 5-phosphate <=> Indoleglycerol phosphate + CO2 + H2O (R03508, EC 4.1.1.48). Catalysed by indole-3-glycerol phosphate synthase: trpC (QEO92_09950).
5. Indoleglycerol phosphate <=> L-Tryptophan. L-Serine + Indoleglycerol phosphate <=> L-Tryptophan + D-Glyceraldehyde 3-phosphate + H2O (R02722, EC 4.2.1.20). Catalysed by tryptophan synthase alpha chain: trpA (QEO92_23685); tryptophan synthase beta chain: trpB (QEO92_23680).

[Ornithine biosynthesis, glutamate => ornithine (module M00028, complete in this genome)]
1. L-Glutamate <=> N-Acetyl-L-glutamate. Acetyl-CoA + L-Glutamate <=> CoA + N-Acetyl-L-glutamate (R00259, EC 2.3.1.1). Catalysed by glutamate N-acetyltransferase / amino-acid N-acetyltransferase: argJ (QEO92_20480).
2. N-Acetyl-L-glutamate <=> N-Acetyl-L-glutamate 5-phosphate. ATP + N-Acetyl-L-glutamate <=> ADP + N-Acetyl-L-glutamate 5-phosphate (R02649, EC 2.7.2.8). Catalysed by acetylglutamate kinase: argB (QEO92_00335).
3. N-Acetyl-L-glutamate 5-phosphate <=> N-Acetyl-L-glutamate 5-semialdehyde. N-Acetyl-L-glutamate 5-semialdehyde + Orthophosphate + NADP+ <=> N-Acetyl-L-glutamate 5-phosphate + NADPH + H+ (R03443, EC 1.2.1.38). Catalysed by N-acetyl-gamma-glutamyl-phosphate reductase: argC (QEO92_05480).
4. N-Acetyl-L-glutamate 5-semialdehyde <=> N-Acetylornithine. N-Acetylornithine + 2-Oxoglutarate <=> N-Acetyl-L-glutamate 5-semialdehyde + L-Glutamate (R02283, EC 2.6.1.11). Catalysed by acetylornithine/N-succinyldiaminopimelate aminotransferase: QEO92_00560.
5. N-Acetylornithine <=> L-Ornithine. N-Acetylornithine + H2O <=> Acetate + L-Ornithine (R00669, EC 3.5.1.16). Catalysed by acetylornithine deacetylase: QEO92_15460, argE (QEO92_22495). Alternatively: N-Acetylornithine + L-Glutamate <=> L-Ornithine + N-Acetyl-L-glutamate (R02282, EC 2.3.1.35). Catalysed by glutamate N-acetyltransferase / amino-acid N-acetyltransferase: argJ.

[Pyrimidine degradation, uracil => beta-alanine, thymine => 3-aminoisobutanoate (module M00046, complete in this genome)]
1. Uracil <=> 5,6-Dihydrouracil. 5,6-Dihydrouracil + NAD+ <=> Uracil + NADH + H+ (R00977, EC 1.3.1.1). Catalysed by dihydropyrimidine dehydrogenase (NAD+) subunit PreT: QEO92_15445; dihydropyrimidine dehydrogenase (NAD+) subunit PreA: preA (QEO92_15450).
2. 5,6-Dihydrouracil <=> 3-Ureidopropionate. 5,6-Dihydrouracil + H2O <=> 3-Ureidopropionate (R02269, EC 3.5.2.2). Catalysed by dihydropyrimidinase: hydA (QEO92_15620), hydA (QEO92_28100).
3. 3-Ureidopropionate <=> beta-Alanine. 3-Ureidopropionate + H2O <=> beta-Alanine + CO2 + Ammonia (R00905, EC 3.5.1.6). Catalysed by beta-ureidopropionase / N-carbamoyl-L-amino-acid hydrolase: QEO92_12060, QEO92_15610.
4. New starting compound: Thymine <=> (R)-5,6-Dihydrothymine. (R)-5,6-Dihydrothymine + NAD+ <=> Thymine + NADH + H+ (R11026, EC 1.3.1.1). Catalysed by dihydropyrimidine dehydrogenase (NAD+) subunit PreT: QEO92_15445; dihydropyrimidine dehydrogenase (NAD+) subunit PreA: preA.
5. (R)-5,6-Dihydrothymine <=> (R)-3-Ureidoisobutyrate. (R)-5,6-Dihydrothymine + H2O <=> (R)-3-Ureidoisobutyrate (R03055, EC 3.5.2.2). Catalysed by dihydropyrimidinase: hydA.
6. (R)-3-Ureidoisobutyrate <=> (R)-3-Amino-2-methylpropanoate. (R)-3-Ureidoisobutyrate + H2O <=> (R)-3-Amino-2-methylpropanoate + CO2 + Ammonia (R04666, EC 3.5.1.6). Catalysed by beta-ureidopropionase / N-carbamoyl-L-amino-acid hydrolase: QEO92_12060, QEO92_15610.

[Glyoxylate cycle (module M00012, complete in this genome)]
1. Acetyl-CoA + Oxaloacetate <=> Citrate. Reaction R00351 (gltA, QEO92_09970, QEO92_09980), as in step 1 of module M00009.
2. Citrate <=> cis-Aconitate. Reaction R01325 (acnA), as in step 2 of module M00009.
3. cis-Aconitate <=> Isocitrate. Reaction R01900 (acnA), as in step 2 of module M00009.
4. Isocitrate <=> Glyoxylate. Isocitrate <=> Succinate + Glyoxylate (R00479, EC 4.1.3.1). Catalysed by isocitrate/methylisocitrate lyase: aceA (QEO92_01705).
5. Acetyl-CoA + Glyoxylate <=> (S)-Malate. (S)-Malate + CoA <=> Acetyl-CoA + H2O + Glyoxylate (R00472, EC 2.3.3.9). Catalysed by malate synthase: QEO92_23840.
6. (S)-Malate <=> Oxaloacetate. Reaction R00342 (mdh), as in step 10 of module M00009.

[NAD biosynthesis, aspartate => quinolinate => NAD (module M00115, complete in this genome)]
1. L-Aspartate <=> Iminoaspartate. L-Aspartate + Oxygen <=> Iminoaspartate + Hydrogen peroxide (R00481, EC 1.4.3.16). Catalysed by L-aspartate oxidase: QEO92_24485.
2. Iminoaspartate <=> Quinolinate. Quinolinate + 2 H2O + Orthophosphate <=> Iminoaspartate + Glycerone phosphate (R04292, EC 2.5.1.72). Catalysed by quinolinate synthase: nadA (QEO92_24490).
3. Quinolinate <=> Nicotinate D-ribonucleotide. Nicotinate D-ribonucleotide + Diphosphate + CO2 <=> Quinolinate + 5-Phospho-alpha-D-ribose 1-diphosphate (R03348, EC 2.4.2.19). Catalysed by nicotinate-nucleotide pyrophosphorylase (carboxylating): nadC (QEO92_24480).
4. Nicotinate D-ribonucleotide <=> Deamino-NAD+. ATP + Nicotinate D-ribonucleotide <=> Diphosphate + Deamino-NAD+ (R03005, EC 2.7.7.18). Catalysed by nicotinate-nucleotide adenylyltransferase: QEO92_23350.
5. Deamino-NAD+ <=> NAD+. ATP + Deamino-NAD+ + Ammonia <=> AMP + Diphosphate + NAD+ (R00189, EC 6.3.1.5). Catalysed by NAD+ synthase: nadE (QEO92_00475), QEO92_09260. Alternatively: ATP + Deamino-NAD+ + L-Glutamine + H2O <=> AMP + Diphosphate + NAD+ + L-Glutamate (R00257, EC 6.3.5.1). Catalysed by NAD+ synthase (glutamine-hydrolysing): QEO92_24500.

[Threonine biosynthesis, aspartate => homoserine => threonine (module M00018, complete in this genome)]
1. L-Aspartate <=> 4-Phospho-L-aspartate. Reaction R00480 (QEO92_20355), as in step 1 of module M00016.
